# 2-Oxocarboxylic acid metabolism - Burkholderia mallei 2002734299
KEGG pathway bmab01210
Organism: Burkholderia mallei 2002734299 (Prokaryotes > Bacteria > Betaproteobacteria > Burkholderia)
Projected from a reference pathway through KEGG orthologs, so not all of it need apply to this organism.
Class: Pathway map

2-Oxocarboxylic acids, also called 2-oxo acids and alpha-keto acids, are the most elementary set of metabolites that includes pyruvate (2-oxopropanoate), 2-oxobutanoate, oxaloacetate (2-oxosuccinate) and 2-oxoglutarate. This diagram illustrates the architecture of chain extension and modification reaction modules for 2-oxocarboxylic acids. The chain extension module RM001 is a tricarboxylic pathway where acetyl-CoA derived carbon is used to extend the chain length by one. The chain modification modules RM002 (including RM032) and RM033, together with a reductive amination step (RC00006 or RC00036), generate basic and branched-chain amino acids, respectively. The modification module RM030 is used in the biosynthesis of glucosinolates, a class of plant secondary metabolites, for conversion to oxime followed by addition of thio-glucose moiety. Furthermore, the chain extension from 2-oxoadipate to 2-oxosuberate is followed by coenzyme B biosynthesis in methonogenic archaea.

Valine/isoleucine biosynthesis, pyruvate => valine / 2-oxobutanoate => isoleucine (module M00019, complete in this genome):
1. Pyruvate => (S)-2-Acetolactate. (S)-2-Acetolactate + CO2 <=> 2 Pyruvate (R00226, EC 2.2.1.6). Catalysed by acetolactate synthase I/II/III large subunit: ilvB (BM45_2180), BM45_2916, BM45_3278, BM45_4303; acetolactate synthase I/III small subunit: ilvN (BM45_2179).
2. (S)-2-Acetolactate <=> 3-Hydroxy-3-methyl-2-oxobutanoic acid (R05071, EC 1.1.1.86). Catalysed by ketol-acid reductoisomerase: ilvC (BM45_2178), BM45_3821.
3. 3-Hydroxy-3-methyl-2-oxobutanoic acid => (R)-2,3-Dihydroxy-3-methylbutanoate. (R)-2,3-Dihydroxy-3-methylbutanoate + NADP+ <=> 3-Hydroxy-3-methyl-2-oxobutanoic acid + NADPH + H+ (R04440, EC 1.1.1.86). Catalysed by ketol-acid reductoisomerase: ilvC, BM45_3821.
Alternative to steps 2-3: (S)-2-Acetolactate => (R)-2,3-Dihydroxy-3-methylbutanoate. (R)-2,3-Dihydroxy-3-methylbutanoate + NADP+ <=> (S)-2-Acetolactate + NADPH + H+ (R04439, EC 1.1.1.86). Catalysed by ketol-acid reductoisomerase: ilvC, BM45_3821.
4. (R)-2,3-Dihydroxy-3-methylbutanoate => 3-Methyl-2-oxobutanoic acid. (R)-2,3-Dihydroxy-3-methylbutanoate <=> 3-Methyl-2-oxobutanoic acid + H2O (R04441, EC 4.2.1.9). Catalysed by dihydroxy-acid dehydratase: ilvD (BM45_1091).
5. 3-Methyl-2-oxobutanoic acid <=> L-Valine. L-Valine + 2-Oxoglutarate <=> 3-Methyl-2-oxobutanoic acid + L-Glutamate (R01214, EC 2.6.1.42). Catalysed by branched-chain amino acid aminotransferase: ilvE (BM45_609).
6. New starting compound: 2-Oxobutanoate => (S)-2-Aceto-2-hydroxybutanoate. Pyruvate + 2-Oxobutanoate <=> (S)-2-Aceto-2-hydroxybutanoate + CO2 (R08648, EC 2.2.1.6). Catalysed by acetolactate synthase I/II/III large subunit: ilvB, BM45_2916, BM45_3278, BM45_4303; acetolactate synthase I/III small subunit: ilvN.
7. (S)-2-Aceto-2-hydroxybutanoate <=> (R)-3-Hydroxy-3-methyl-2-oxopentanoate (R05069, EC 1.1.1.86). Catalysed by ketol-acid reductoisomerase: ilvC, BM45_3821.
8. (R)-3-Hydroxy-3-methyl-2-oxopentanoate => (R)-2,3-Dihydroxy-3-methylpentanoate. (R)-2,3-Dihydroxy-3-methylpentanoate + NADP+ <=> (R)-3-Hydroxy-3-methyl-2-oxopentanoate + NADPH + H+ (R05068, EC 1.1.1.86). Catalysed by ketol-acid reductoisomerase: ilvC, BM45_3821.
9. (R)-2,3-Dihydroxy-3-methylpentanoate => (S)-3-Methyl-2-oxopentanoic acid. (R)-2,3-Dihydroxy-3-methylpentanoate <=> (S)-3-Methyl-2-oxopentanoic acid + H2O (R05070, EC 4.2.1.9). Catalysed by dihydroxy-acid dehydratase: ilvD.
10. (S)-3-Methyl-2-oxopentanoic acid <=> L-Isoleucine. L-Isoleucine + 2-Oxoglutarate <=> (S)-3-Methyl-2-oxopentanoic acid + L-Glutamate (R02199, EC 2.6.1.42). Catalysed by branched-chain amino acid aminotransferase: ilvE.

Citrate cycle, first carbon oxidation, oxaloacetate => 2-oxoglutarate (module M00010, complete in this genome):
1. Oxaloacetate + Acetyl-CoA => Citrate. Citrate + CoA <=> Acetyl-CoA + H2O + Oxaloacetate (R00351, EC 2.3.3.1, 2.3.3.5). Catalysed by citrate synthase: gltA (BM45_4094); 2-methylcitrate synthase: BM45_4648.
2. Citrate => Isocitrate. Citrate <=> cis-Aconitate + H2O (R01325, EC 4.2.1.3). Catalysed by aconitate hydratase: acnA (BM45_4105). Then: Isocitrate <=> cis-Aconitate + H2O (R01900, EC 4.2.1.3). Catalysed by aconitate hydratase: acnA. Alternatively: Citrate <=> Isocitrate (R01324, EC 4.2.1.3). Catalysed by aconitate hydratase: acnA.
3. Isocitrate => 2-Oxoglutarate. Isocitrate + NADP+ <=> Oxalosuccinate + NADPH + H+ (R01899, EC 1.1.1.42). Catalysed by isocitrate dehydrogenase: icd (BM45_2412). Then: Oxalosuccinate <=> 2-Oxoglutarate + CO2 (R00268, EC 1.1.1.42). Catalysed by isocitrate dehydrogenase: icd. Alternatively: Isocitrate + NADP+ <=> 2-Oxoglutarate + CO2 + NADPH + H+ (R00267, EC 1.1.1.42). Catalysed by isocitrate dehydrogenase: icd.

Ornithine biosynthesis, glutamate => ornithine (module M00028, complete in this genome):
1. L-Glutamate => N-Acetyl-L-glutamate. Acetyl-CoA + L-Glutamate <=> CoA + N-Acetyl-L-glutamate (R00259, EC 2.3.1.1). Catalysed by glutamate N-acetyltransferase / amino-acid N-acetyltransferase: argJ (BM45_2703); amino-acid N-acetyltransferase: argA (BM45_1185).
2. N-Acetyl-L-glutamate => N-Acetyl-L-glutamate 5-phosphate. ATP + N-Acetyl-L-glutamate <=> ADP + N-Acetyl-L-glutamate 5-phosphate (R02649, EC 2.7.2.8). Catalysed by acetylglutamate kinase: argB (BM45_382).
3. N-Acetyl-L-glutamate 5-phosphate => N-Acetyl-L-glutamate 5-semialdehyde. N-Acetyl-L-glutamate 5-semialdehyde + Orthophosphate + NADP+ <=> N-Acetyl-L-glutamate 5-phosphate + NADPH + H+ (R03443, EC 1.2.1.38). Catalysed by N-acetyl-gamma-glutamyl-phosphate reductase: argC (BM45_187).
4. N-Acetyl-L-glutamate 5-semialdehyde => N-Acetylornithine. N-Acetylornithine + 2-Oxoglutarate <=> N-Acetyl-L-glutamate 5-semialdehyde + L-Glutamate (R02283, EC 2.6.1.11). Catalysed by acetylornithine/N-succinyldiaminopimelate aminotransferase: BM45_1072, argD (BM45_2292).
5. N-Acetylornithine => L-Ornithine. N-Acetylornithine + H2O <=> Acetate + L-Ornithine (R00669, EC 3.5.1.16). Catalysed by acetylornithine deacetylase: argE (BM45_1417). Alternatively: N-Acetylornithine + L-Glutamate <=> L-Ornithine + N-Acetyl-L-glutamate (R02282, EC 2.3.1.35). Catalysed by glutamate N-acetyltransferase / amino-acid N-acetyltransferase: argJ.

Leucine biosynthesis, 2-oxoisovalerate => 2-oxoisocaproate (module M00432, complete in this genome):
1. 3-Methyl-2-oxobutanoic acid + Acetyl-CoA => alpha-Isopropylmalate. alpha-Isopropylmalate + CoA <=> Acetyl-CoA + 3-Methyl-2-oxobutanoic acid + H2O (R01213, EC 2.3.3.13). Catalysed by 2-isopropylmalate synthase: BM45_2175, leuA (BM45_2857).
2. alpha-Isopropylmalate => (2R,3S)-3-Isopropylmalate. alpha-Isopropylmalate <=> 2-Isopropylmaleate + H2O (R03968, EC 4.2.1.33). Catalysed by 3-isopropylmalate/(R)-2-methylmalate dehydratase large subunit: leuC (BM45_4082); 3-isopropylmalate/(R)-2-methylmalate dehydratase small subunit: leuD (BM45_4080). Then: (2R,3S)-3-Isopropylmalate <=> 2-Isopropylmaleate + H2O (R04001, EC 4.2.1.33). Catalysed by 3-isopropylmalate/(R)-2-methylmalate dehydratase large subunit: leuC; 3-isopropylmalate/(R)-2-methylmalate dehydratase small subunit: leuD.
3. (2R,3S)-3-Isopropylmalate => 4-Methyl-2-oxopentanoate. (2R,3S)-3-Isopropylmalate + NAD+ <=> (2S)-2-Isopropyl-3-oxosuccinate + NADH + H+ (R04426, EC 1.1.1.85). Catalysed by 3-isopropylmalate dehydrogenase: leuB (BM45_4079). Then: 4-Methyl-2-oxopentanoate + CO2 <=> (2S)-2-Isopropyl-3-oxosuccinate (R01652). Non-enzymatic.

Ectoine biosynthesis, aspartate => ectoine (module M00033, partly present):
1. L-Aspartate => 4-Phospho-L-aspartate. ATP + L-Aspartate <=> ADP + 4-Phospho-L-aspartate (R00480, EC 2.7.2.4). Catalysed by aspartate kinase: BM45_1275.
2. 4-Phospho-L-aspartate => L-Aspartate 4-semialdehyde. L-Aspartate 4-semialdehyde + Orthophosphate + NADP+ <=> 4-Phospho-L-aspartate + NADPH + H+ (R02291, EC 1.2.1.11). Catalysed by aspartate-semialdehyde dehydrogenase: asd (BM45_4077).
3. L-Aspartate 4-semialdehyde => L-2,4-Diaminobutanoate. L-Glutamate + L-Aspartate 4-semialdehyde <=> 2-Oxoglutarate + L-2,4-Diaminobutanoate (R06977, EC 2.6.1.76). Catalysed by diaminobutyrate-2-oxoglutarate transaminase: BM45_2843, BM45_4004.
4. L-2,4-Diaminobutanoate => N(gamma)-Acetyldiaminobutyrate. Reaction R06978. No gene is listed for this step.
5. N(gamma)-Acetyldiaminobutyrate => Ectoine. Reaction R06979. No gene is listed for this step.

Isoleucine biosynthesis, pyruvate => 2-oxobutanoate (module M00535, partly present):
1. Pyruvate => (R)-2-Methylmalate. Reaction R07399. No gene is listed for this step.
2. (R)-2-Methylmalate => 2-Methylmaleate. (R)-2-Methylmalate <=> 2-Methylmaleate + H2O (R03896, EC 4.2.1.35). Catalysed by 3-isopropylmalate/(R)-2-methylmalate dehydratase large subunit: leuC; 3-isopropylmalate/(R)-2-methylmalate dehydratase small subunit: leuD.
3. 2-Methylmaleate => D-erythro-3-Methylmalate. 2-Methylmaleate + H2O <=> D-erythro-3-Methylmalate (R03898, EC 4.2.1.35). Catalysed by 3-isopropylmalate/(R)-2-methylmalate dehydratase large subunit: leuC; 3-isopropylmalate/(R)-2-methylmalate dehydratase small subunit: leuD.
4. D-erythro-3-Methylmalate => 2-Oxobutanoate. 2-Oxobutanoate + CO2 + NADH + H+ <=> D-erythro-3-Methylmalate + NAD+ (R00994, EC 1.1.1.85). Catalysed by 3-isopropylmalate dehydrogenase: leuB.

Further reactions:
2-Oxoglutarate <=> L-Glutamate. L-Alanine + 2-Oxoglutarate <=> Pyruvate + L-Glutamate (R00258, EC 2.6.1.2). Catalysed by alanine-synthesizing transaminase: BM45_1518.
2-Oxoglutarate => Succinyl-CoA. 2-Oxoglutarate + CoA + NAD+ <=> Succinyl-CoA + CO2 + NADH + H+ (R08549, EC 1.2.1.105). Catalysed by 2-oxoglutarate dehydrogenase E1 component: sucA (BM45_1652); dihydrolipoyl dehydrogenase: lpdA (BM45_1213), lpdA (BM45_1650), lpdA (BM45_4524); 2-oxoglutarate dehydrogenase E2 component (dihydrolipoamide succinyltransferase): sucB (BM45_1651).
2-Oxoadipate => Glutaryl-CoA. 2-Oxoadipate + CoA + NAD+ <=> Glutaryl-CoA + CO2 + NADH + H+ (R01933, EC 1.2.1.-). Catalysed by dihydrolipoyl dehydrogenase: lpdA; 2-oxoglutarate dehydrogenase E2 component (dihydrolipoamide succinyltransferase): sucB.
2-Oxoadipate <=> L-2-Aminoadipate. L-2-Aminoadipate + 2-Oxoglutarate <=> 2-Oxoadipate + L-Glutamate (R01939, EC 2.6.1.39). Catalysed by 2-aminoadipate transaminase: BM45_2277, BM45_3204.
Pyruvate => Acetyl-CoA. Pyruvate + CoA + NAD+ <=> Acetyl-CoA + CO2 + NADH + H+ (R00209, EC 1.2.1.104). Catalysed by pyruvate dehydrogenase E1 component: aceE (BM45_1211), aceE (BM45_4087); dihydrolipoyl dehydrogenase: lpdA; pyruvate dehydrogenase E2 component (dihydrolipoyllysine-residue acetyltransferase): aceF (BM45_1212).
3-Methyl-2-oxobutanoic acid => 2-Methylpropanoyl-CoA. 3-Methyl-2-oxobutanoic acid + CoA + NAD+ <=> 2-Methylpropanoyl-CoA + CO2 + NADH + H+ (R01210, EC 1.2.1.25). Catalysed by 2-oxoisovalerate dehydrogenase E1 component subunit alpha: bkdA1 (BM45_4521); 2-oxoisovalerate dehydrogenase E1 component subunit beta: bkdA2 (BM45_4522); dihydrolipoyl dehydrogenase: lpdA; 2-oxoisovalerate dehydrogenase E2 component (dihydrolipoyl transacylase): bkdB (BM45_4523).
2-Oxobutanoate <=> (S)-2-Aminobutanoate. (S)-2-Aminobutanoate + 2-Oxoglutarate <=> 2-Oxobutanoate + L-Glutamate (R10991, EC 2.6.1.42). Catalysed by branched-chain amino acid aminotransferase: ilvE.
(S)-3-Methyl-2-oxopentanoic acid => (S)-2-Methylbutanoyl-CoA. (S)-3-Methyl-2-oxopentanoic acid + CoA + NAD+ <=> (S)-2-Methylbutanoyl-CoA + CO2 + NADH + H+ (R03171, EC 1.2.1.25). Catalysed by 2-oxoisovalerate dehydrogenase E1 component subunit alpha: bkdA1; 2-oxoisovalerate dehydrogenase E1 component subunit beta: bkdA2; dihydrolipoyl dehydrogenase: lpdA; 2-oxoisovalerate dehydrogenase E2 component (dihydrolipoyl transacylase): bkdB.
alpha-Isopropylmalate => (2R,3S)-3-Isopropylmalate. (2R,3S)-3-Isopropylmalate <=> alpha-Isopropylmalate (R10170, EC 4.2.1.33). Catalysed by 3-isopropylmalate/(R)-2-methylmalate dehydratase large subunit: leuC; 3-isopropylmalate/(R)-2-methylmalate dehydratase small subunit: leuD.
(2R,3S)-3-Isopropylmalate => 4-Methyl-2-oxopentanoate. (2R,3S)-3-Isopropylmalate + NAD+ <=> 4-Methyl-2-oxopentanoate + CO2 + NADH + H+ (R10052, EC 1.1.1.85). Catalysed by 3-isopropylmalate dehydrogenase: leuB.
4-Methyl-2-oxopentanoate <=> L-Leucine. L-Leucine + 2-Oxoglutarate <=> 4-Methyl-2-oxopentanoate + L-Glutamate (R01090, EC 2.6.1.42). Catalysed by branched-chain amino acid aminotransferase: ilvE.
4-Methyl-2-oxopentanoate => 3-Methylbutanoyl-CoA. 4-Methyl-2-oxopentanoate + CoA + NAD+ <=> 3-Methylbutanoyl-CoA + CO2 + NADH + H+ (R01651, EC 1.2.1.25). Catalysed by 2-oxoisovalerate dehydrogenase E1 component subunit alpha: bkdA1; 2-oxoisovalerate dehydrogenase E1 component subunit beta: bkdA2; dihydrolipoyl dehydrogenase: lpdA; 2-oxoisovalerate dehydrogenase E2 component (dihydrolipoyl transacylase): bkdB.
L-Alanine <=> Pyruvate. L-Alanine + Glyoxylate <=> Pyruvate + Glycine (R00369, EC 2.6.1.-). Catalysed by 2-aminoadipate transaminase: BM45_2277, BM45_3204.
2-(2'-Methylthio)ethylmalic acid <=> 3-(2'-Methylthio)ethylmalic acid (R08620, EC 4.2.1.170). Catalysed by 3-isopropylmalate/(R)-2-methylmalate dehydratase large subunit: leuC.
Links 2-Oxo-5-methylthiopentanoic acid and Homomethionine. 2-Oxo-5-methylthiopentanoic acid + L-Amino acid <=> Homomethionine + 2-Oxo acid (R08622, EC 2.6.1.-). Catalysed by branched-chain amino acid aminotransferase: ilvE.
2-(3'-Methylthio)propylmalic acid <=> 3-(3'-Methylthio)propylmalic acid (R08624, EC 4.2.1.170). Catalysed by 3-isopropylmalate/(R)-2-methylmalate dehydratase large subunit: leuC.
Links 2-Oxo-6-methylthiohexanoic acid and Dihomomethionine. 2-Oxo-6-methylthiohexanoic acid + L-Amino acid <=> Dihomomethionine + 2-Oxo acid (R08626, EC 2.6.1.-). Catalysed by branched-chain amino acid aminotransferase: ilvE.
2-(4'-Methylthio)butylmalic acid <=> 3-(4'-Methylthio)butylmalic acid (R08628, EC 4.2.1.170). Catalysed by 3-isopropylmalate/(R)-2-methylmalate dehydratase large subunit: leuC.
2-(5'-Methylthio)pentylmalic acid <=> 3-(5'-Methylthio)pentylmalic acid (R08634, EC 4.2.1.170). Catalysed by 3-isopropylmalate/(R)-2-methylmalate dehydratase large subunit: leuC.
2-(6'-Methylthio)hexylmalic acid <=> 3-(6'-Methylthio)hexylmalic acid (R08641, EC 4.2.1.170). Catalysed by 3-isopropylmalate/(R)-2-methylmalate dehydratase large subunit: leuC.
2-(7'-Methylthio)heptylmalic acid <=> 3-(7'-Methylthio)heptylmalic acid (R08645, EC 4.2.1.170). Catalysed by 3-isopropylmalate/(R)-2-methylmalate dehydratase large subunit: leuC.

Modules complete in this genome:
Valine/isoleucine biosynthesis, pyruvate => valine / 2-oxobutanoate => isoleucine (M00019)
Ornithine biosynthesis, glutamate => ornithine (M00028)
Citrate cycle, first carbon oxidation, oxaloacetate => 2-oxoglutarate (M00010)
Citrate cycle, second carbon oxidation, 2-oxoglutarate => oxaloacetate (M00011)
Leucine biosynthesis, 2-oxoisovalerate => 2-oxoisocaproate (M00432)
Pyruvate oxidation, pyruvate => acetyl-CoA (M00307)
